One subsystem of Gut microbiome atlas model msp_1156, a genome-scale metabolic model of Solobacterium moorei (metagenomic species pangenome msp_1156): 24 reactions.
The model file names no subsystems; reactions are grouped by the subsystem or pathway that their identifiers have in BiGG, VMH, KEGG or MetaCyc, so a group may be only a fragment of its pathway.

- UDP-glucose ⇌ UDP-galactose in the cytosol. UDPglucose 4-epimerase (EC 5.1.3.2), no gene assigned.
- UDP-galactose ⇌ UDP-D-galacto-1,4-furanose in the cytosol. UDP-D-galactopyranose furanomutase (EC 5.4.99.9), no gene assigned.
- H2O + Galactosylglycerol → Glycerol + Galactose in the cytosol. Galactosylglycerol galactohydrolase (EC 3.2.1.22), no gene assigned.
- ATP + Galactose → ADP + D-Galactose 1-phosphate in the cytosol. ATP:D-galactose 1-phosphotransferase (EC 2.7.1.6), no gene assigned.
- H2O + Galactinol → Galactose + L-Inositol in the cytosol. 1-alpha-D-Galactosyl-myo-inositol galactohydrolase (EC 3.2.1.22), no gene assigned.
- H2O + Epimelibiose → Galactose + D-Mannose in the cytosol. Epimelibiose galactohydrolase (EC 3.2.1.22), no gene assigned.
- H2O + Melibiitol → Galactose + Sorbitol in the cytosol. Melibiitol galactohydrolase (EC 3.2.1.22), no gene assigned.
- D-Galactonate → H2O + 2-Dehydro-3-deoxy-D-galactonate in the cytosol. D-Galactonate hydro-lyase (EC 4.2.1.6), no gene assigned.
- 6-Phospho-D-galactose ⇌ D-Tagatose 6-phosphate in the cytosol. D-Galactose 6-phosphate ketol-isomerase (EC 5.3.1.26), no gene assigned.
- ATP + D-Tagatose 6-phosphate → ADP + D-Tagatose 1,6-biphosphate in the cytosol. ATP:D-tagatose-6-phosphate 1-phosphotransferase (EC 2.7.1.11, 2.7.1.144, 2.7.1.145, 2.7.1.56), no gene assigned.
- D-Tagatose 1,6-biphosphate ⇌ Glycerone-phosphate + Glyceraldehyde3-phosphate in the cytosol. D-Tagatose 1,6-bisphosphate triosephosphate lyase (EC 4.1.2.40), no gene assigned.
- ITP + D-Tagatose 6-phosphate ⇌ IDP + D-Tagatose 1,6-biphosphate in the cytosol. ITP:D-Tagatose 6-phosphate 1-phosphotransferase (EC 2.7.1.11), no gene assigned.
- CTP + D-Tagatose 6-phosphate → CDP + D-Tagatose 1,6-biphosphate in the cytosol. CTP:D-Tagatose 6-phosphate 1-phosphotransferase (EC 2.7.1.11), no gene assigned.
- UTP + D-Tagatose 6-phosphate → UDP + D-Tagatose 1,6-biphosphate in the cytosol. UTP:D-Tagatose 6-phosphate 1-phosphotransferase (EC 2.7.1.11), no gene assigned.
- H2O + Stachyose → Galactose + Melitose in the cytosol. a-galactosidase (stachyose) (EC 3.2.1.22), no gene assigned.
- H2O + Melitose → Sucrose + Galactose in the cytosol. Raffinose galactohydrolase (EC 3.2.1.22), no gene assigned.
- H2O + Sucrose → D-Glucose + D-Fructose in the cytosol. alpha-D-Glucoside glucohydrolase (EC 3.2.1.20, 3.2.1.26, 3.2.1.48), no gene assigned.
- H2O + Melitose → D-Fructose + Melibiose in the cytosol. Raffinose fructohydrolase (EC 3.2.1.26), no gene assigned.
- H2O + Melibiose → D-Glucose + Galactose in the cytosol. alpha-D-Glucoside glucohydrolase (EC 3.2.1.20, 3.2.1.22), no gene assigned.
- H2O + Stachyose → D-Fructose + Manninotriose in the cytosol. Stachyose fructohydrolase (EC 3.2.1.26), no gene assigned.
- H2O + Manninotriose → Galactose + Melibiose in the cytosol. rxn03838 (EC 3.2.1.22), no gene assigned.
- H+ + Dulcose + Protein N-pros-phosphohistidine → Galactitol 1-phosphate + Protein histidine in the cytosol. Protein-N(pai)-phosphohistidine:sugar N(pai)-phosphotransferase (EC 2.7.1.69), no gene assigned.
- H+ + N-Acetyl-D-chondrosamine + Protein N-pros-phosphohistidine → N-Acetyl-D-galactosamine 6-phosphate + Protein histidine in the cytosol. Protein-N(pai)-phosphohistidine:N-Acetyl-D-galactosamine (EC 2.7.1.69), no gene assigned.
- H+ + D-Chondrosamine + Protein N-pros-phosphohistidine → D-Galactosamine 6-phosphate + Protein histidine in the cytosol. Protein-N(pai)-phosphohistidine:D-Galactosamine (EC 2.7.1.69), no gene assigned.

Subsystem: Galactose metabolism